# Cardiolipin Biosynthesis CL(10:0/i-14:0/i-18:0/i-24:0) (SMP0181342, PW183034)

Organism: Homo sapiens
Category: Metabolite Pathway / Metabolic

## Reactions among these elements
1. Dihydroxyacetone phosphate + NADH => Glycerol 3-phosphate + NAD; catalyst: Glycerol-3-phosphate dehydrogenase [NAD(+)], cytoplasmic (GPD1)
2. Decanoyl-CoA + Glycerol 3-phosphate => Coenzyme A + LysoPA(10:0/0:0); catalyst: Glycerol-3-phosphate acyltransferase (GPAM), glycerol-3-phosphate acyltransferase
3. LysoPA(10:0/0:0) + Isotetradecanoyl-CoA => Coenzyme A + PA(10:0/i-14:0); catalyst: 1-Acyl-sn-glycerol-3-phosphate acyltransferase epsilon

## Proteins
Glycerol-3-phosphate dehydrogenase [NAD(+)], cytoplasmic (GPD1, P21695); 1-Acyl-sn-glycerol-3-phosphate acyltransferase epsilon (AGPAT5, Q9NUQ2); Phosphatidate cytidylyltransferase 2 (CDS2, O95674); CDP-diacylglycerol--glycerol-3-phosphate 3-phosphatidyltransferase, mitochondrial (PGS1, Q32NB8); Phosphatidylglycerophosphatase and protein-tyrosine phosphatase 1 (PTPMT1, Q8WUK0); Cardiolipin synthase (CRLS1, Q9UJA2); Glycerol-3-phosphate acyltransferase

## Genes in the diagram
GPAM

## Metabolites
CDP-DG(i-18:0/i-24:0); Coenzyme A; Cytidine monophosphate; Cytidine triphosphate; Decanoyl-CoA; Dihydroxyacetone phosphate; Glycerol 3-phosphate; Hydrogen Ion; Isotetradecanoyl-CoA; LysoPA(10:0/0:0); NAD; NADH; PA(10:0/i-14:0); PG(16:0/16:0); Phosphate; Pyrophosphate; Water

## Summary
Cardiolipin (CL) is an important component of the inner mitochondrial membrane where it constitutes about 20% of the total lipid composition. It is essential for the optimal function of numerous enzymes that are involved in mitochondrial energy metabolism (Wikipedia). Cardiolipin biosynthesis occurs mainly in the mitochondria, but there also exists an alternative synthesis route for CDP-diacylglycerol that takes place in the endoplasmic reticulum. This second route may supplement this pathway. All membrane-localized enzymes are coloured dark green in the image. First, dihydroxyacetone phosphate (or glycerone phosphate) from glycolysis is used by the cytosolic enzyme glycerol-3-phosphate dehydrogenase [NAD(+)] to synthesize sn-glycerol 3-phosphate. Second, the mitochondrial outer membrane enzyme glycerol-3-phosphate acyltransferase esterifies an acyl-group to the sn-1 position of sn-glycerol 3-phosphate to form 1-acyl-sn-glycerol 3-phosphate (lysophosphatidic acid or LPA). Third, the enzyme 1-acyl-sn-glycerol-3-phosphate acyltransferase converts LPA into phosphatidic acid (PA or 1,2-diacyl-sn-glycerol 3-phosphate) by esterifying an acyl-group to the sn-2 position of the glycerol backbone. PA is then transferred to the inner mitochondrial membrane to continue cardiolipin synthesis. Fourth, magnesium-dependent phosphatidate cytidylyltransferase catalyzes the conversion of PA into CDP-diacylglycerol. Fifth, CDP-diacylglycerol--glycerol-3-phosphate 3-phosphatidyltransferase synthesizes phosphatidylglycerophosphate (PGP). Sixth, phosphatidylglycerophosphatase and protein-tyrosine phosphatase dephosphorylates PGP to form phosphatidylglycerol (PG). Last, cardiolipin synthase catalyzes the synthesis of cardiolipin by transferring a phosphatidyl group from a second CDP-diacylglycerol to PG. It requires a divalent metal cation cofactor.

## References
PMID 16678169, PMID 21173190, PMID 22409430, PMID 18238778, PMID 16460752, PMID 24549054, PMID 7772607, PMID 14702039, PMID 17974005